AGORA2 Shigella dysenteriae CDC 74 1112: Pyrimidine synthesis
Organism: Shigella dysenteriae CDC 74 1112
23 reactions and 17 genes.

- 2 ATP + L-glutamine + H2O + Bicarbonate → 2 ADP + Carbamoyl phosphate + L-glutamate + 2 H+ + phosphate in the cytosol. Carbamoyl-Phosphate Synthase (Glutamine-Hydrolysing) (EC 6.3.5.5), encoded by 941429.3.4168_4.peg or 941429.3.4169_1.peg.
- L-aspartate + Carbamoyl phosphate → N-Carbamoyl-L-aspartate + H+ + phosphate in the cytosol. aspartate carbamoyltransferase (EC 2.1.3.2), encoded by 941429.3.1690_5.peg.
- (S)-dihydroorotate + H2O ⇌ N-Carbamoyl-L-aspartate + H+ in the cytosol. Dihydroorotase (EC 3.5.2.3), encoded by 941429.3.3989_6.peg.
- ATP + L-glutamine + H2O + UTP → ADP + CTP + L-glutamate + 2 H+ + phosphate in the cytosol. CTP Synthase (Glutamine) (EC 6.3.4.2), encoded by 941429.3.4310_19.peg.
- (S)-dihydroorotate + Ubiquinone-8 → Orotate + Ubiquinol-8 in the cytosol. dihydoorotic acid dehydrogenase (quinone8) (EC 1.3.5.2), encoded by 941429.3.1239_12.peg.
- Orotate + 5-Phospho-alpha-D-ribose 1-diphosphate → Orotidine 5-phosphate + Diphosphate in the cytosol. Orotidine-5-phosphate pyrophosphate phosphoribosyltransferase (EC 2.4.2.10), encoded by 941429.3.1195_13.peg.
- H+ + Orotidine 5-phosphate → CO2 + UMP in the cytosol. Orotidine-5-Phosphate Decarboxylase (EC 4.1.1.23), encoded by 941429.3.242_14.peg.
- (S)-dihydroorotate + Menaquinone 8 → Menaquinol 8 + Orotate in the cytosol. dihydroorotic acid (menaquinone-8) (EC 1.3.5.2), encoded by 941429.3.1239_12.peg.
- ATP + Uridine → ADP + H+ + UMP in the cytosol. Uridine Kinase (ATP:Uridine) (EC 2.7.1.213, 2.7.1.48), encoded by SDB_RS00270.
- Cytidine + dCTP → CMP + dCDP + H+ in the cytosol. cytidine kinase (dCTP:Cytidine) (EC 2.7.1.48), encoded by SDB_RS00270.
- Cytidine + dUTP → CMP + dUDP + H+ in the cytosol. cytidine kinase (dUTP:Cytidine) (EC 2.7.1.48), encoded by SDB_RS00270.
- Cytidine + dATP → CMP + dADP + H+ in the cytosol. cytidine kinase (dATP:Cytidine) (EC 2.7.1.48), encoded by SDB_RS00270.
- Cytidine + dGTP → CMP + dGDP + H+ in the cytosol. cytidine kinase (dGTP:Cytidine) (EC 2.7.1.48), encoded by SDB_RS00270.
- Cytidine + dTTP → CMP + dTDP + H+ in the cytosol. cytidine kinase (dTTP:Cytidine) (EC 2.7.1.48), encoded by SDB_RS00270.
- GTP + Uridine → GDP + H+ + UMP in the cytosol. uridine kinase (GTP:Uridine) (EC 2.7.1.48), encoded by SDB_RS00270.
- ITP(3-) + Uridine → H+ + IDP(3-) + UMP in the cytosol. uridine kinase (ITP:Uridine) (EC 2.7.1.48), encoded by SDB_RS00270.
- Uridine + UTP → H+ + UDP + UMP in the cytosol. uridine kinase (UTP:Uridine) (EC 2.7.1.48), encoded by SDB_RS00270.
- dCTP + Uridine → dCDP + H+ + UMP in the cytosol. uridine kinase (dCTP:Uridine) (EC 2.7.1.48), encoded by SDB_RS00270.
- dUTP + Uridine → dUDP + H+ + UMP in the cytosol. uridine kinase (dUTP:Uridine) (EC 2.7.1.48), encoded by SDB_RS00270.
- dATP + Uridine → dADP + H+ + UMP in the cytosol. uridine kinase (dATP:Uridine) (EC 2.7.1.48), encoded by SDB_RS00270.
- dGTP + Uridine → dGDP + H+ + UMP in the cytosol. uridine kinase (dGTP:Uridine) (EC 2.7.1.48), encoded by SDB_RS00270.
- dTTP + Uridine → dTDP + H+ + UMP in the cytosol. uridine kinase (dTTP:Uridine) (EC 2.7.1.48), encoded by SDB_RS00270.
- alpha-D-Ribose 5-phosphate + uracil ⇌ H2O + Pseudouridine 5-phosphate in the cytosol. yUMP synthetase (EC 4.2.1.70), encoded by (SDB_RS08155 and SDB_RS11595) or (SDB_RS17910 and SDB_RS0123415 and SDB_RS11970 and SDB_RS16250 and SDB_RS08615 and SDB_RS00855).